MetaCyc:L-ornithine biosynthesis I in Arabidopsis thaliana
Subsystem of Model Exported from COBRA Toolbox (emilpaulitz/PCM), a genome-scale metabolic model of Arabidopsis thaliana. It holds 4 reactions and 8 genes.

- H2O, water + N-Acetylornithine -> Acetate + L-Ornithine + H+, proton in the chloroplast. N2-acetyl-L-ornithine amidohydrolase (EC 3.5.1.14, 3.5.1.16), encoded by Potri.001G143200 or Potri.003G091100. Evidence and GPR from Uniprot or BRENDA
- alpha-Ketoglutarate, 2-Oxoglutarate + H+, proton + N-Acetylornithine <-> Glutamate + N-Acetyl-L-glutamate 5-semialdehyde in the chloroplast. N2-Acetyl-L-ornithine:2-oxoglutarate aminotransferase (EC 2.6.1.11), encoded by HYC85_004408 or HYC85_028459.
- [FA0705] CoA 2:0 [Acetyl coenzyme A] + Glutamate + H+, proton <-> CoA + N-Acetyl-L-glutamate in the chloroplast. acetyl-CoA:L-glutamate N-acetyltransferase (EC 2.3.1.1), encoded by AT2G37500 or NAGS2 or NAGS1.
- Adenosine 5-triphosphate + H+, proton + N-Acetyl-L-glutamate <-> Adenosine 5-diphosphate + N-Acetyl-L-glutamate 5-phosphate in the chloroplast. ATP:N-acetyl-L-glutamate 5-phosphotransferase (EC 2.7.2.8), encoded by HYC85_027542.

Genes: HYC85_004408, HYC85_028459, HYC85_027542, AT2G37500, NAGS2, NAGS1, Potri.001G143200, Potri.003G091100